One subsystem of Lactobacillus rhamnosus strain Lrh22 (Tjmoutinho/Lactobacillus), a genome-scale metabolic model of Lacticaseibacillus rhamnosus: 8 reactions and 9 genes.
The model file names no subsystems; reactions are grouped by the subsystem or pathway that their identifiers have in BiGG, VMH, KEGG or MetaCyc, so a group may be only a fragment of its pathway.

1. (R)-Glycerate:NAD+ oxidoreductase, EC 1.1.1.60
   NAD + Glycerate ⇌ NADH + H+ + Tartronate semialdehyde  (cytosol)
   Genes: 47715_._144_._peg_._14 or 47715_._144_._peg_._14

2. (R)-Glycerate:NADP+ oxidoreductase, EC 1.1.1.60
   NADP + Glycerate ⇌ NADPH + H+ + Tartronate semialdehyde  (cytosol)
   Genes: 47715_._144_._peg_._14 or 47715_._144_._peg_._14

3. glycine synthase, EC 1.4.4.2, 1.8.1.4, 2.1.2.10
   NAD + Glycine + Tetrahydrofolate ⇌ NADH + CO2 + NH3 + 5-10-Methylenetetrahydrofolate  (cytosol)
   Genes: 47715_._144_._peg_._2275

4. 4-hydroxy-2-oxoglutarate glyoxylate-lyase (pyruvate-forming), EC 4.1.3.16, 4.1.3.42
   4-Hydroxy-2-oxoglutarate ⇌ Pyruvate + Glyoxalate  (cytosol)
   Genes: ((47715_._144_._peg_._228 or 47715_._144_._peg_._236 or 47715_._144_._peg_._2783) and (47715_._144_._peg_._236 or 47715_._144_._peg_._2783)) or (47715_._144_._peg_._236 or 47715_._144_._peg_._2783)

5. Glycolate:NADP+ oxidoreductase, EC 1.1.1.26, 1.1.1.79
   NADP + Glycolate ⇌ NADPH + Glyoxalate + H+  (cytosol)
   Genes: 47715_._144_._peg_._72 and 47715_._144_._peg_._72

6. Glycolate:NAD+ oxidoreductase, EC 1.1.1.26, 1.1.1.29, 1.1.99.14
   NAD + Glycolate ⇌ NADH + Glyoxalate + H+  (cytosol)
   Genes: (47715_._144_._peg_._72 and 47715_._144_._peg_._72) or 47715_._144_._peg_._72

7. 2-Phosphoglycolate phosphohydrolase, EC 3.1.3.18
   H2O + 2-Phosphoglycolate → Phosphate + Glycolate  (cytosol)
   Genes: 47715_._144_._peg_._2431

8. hydroxypyruvate carboxy-lyase (glycolaldehyde-forming), EC 4.1.1.40
   H+ + Hydroxypyruvate ⇌ CO2 + Glycolaldehyde  (cytosol)
   Genes: 47715_._144_._peg_._1814 or 47715_._144_._peg_._1815

Subsystem: Glyoxylate and dicarboxylate metabolism